Glucosinolate biosynthesis in Chlamydia psittaci C19/98
Subsystem of Path2Models BMID000000142100, a genome-scale metabolic model of Chlamydia psittaci C19/98. It holds 3 reactions and 1 gene.
The model assigns no subsystems; reactions are grouped by the KEGG pathway of their KEGG reaction, so a group may be only a fragment of its pathway. Arrows are two-way because the pipeline did not curate directions.

1. L-Leucine:2-oxoglutarate aminotransferase (MNXR31792_i), EC 2.6.1.42, 2.6.1.6, 2.6.1.67
   4-methyl-2-oxopentanoate + L-glutamate <-> L-leucine zwitterion + 2-oxoglutarate  (intracellular)
   Genes: CPS0C_0914

2. L-Valine:2-oxoglutarate aminotransferase (MNXR32586_i), EC 2.6.1.42, 2.6.1.6
   3-methyl-2-oxobutanoate + L-glutamate <-> L-valine zwitterion + 2-oxoglutarate  (intracellular)
   Genes: CPS0C_0914

3. L-Isoleucine:2-oxoglutarate aminotransferase (MNXR31743_i), EC 2.6.1.42, 2.6.1.67
   2-oxoglutarate + L-isoleucine zwitterion <-> (S)-3-methyl-2-oxovalerate + L-glutamate  (intracellular)
   Genes: CPS0C_0914